A KEGG organism pathway
Organism: Pectobacterium odoriferum (Prokaryotes > Bacteria > Enterobacteria > Pectobacterium) (part 8 of 8)
Projected from a reference pathway through KEGG orthologs, so not all of it need apply to this organism.

## Further reactions
L-Asparagine <=> L-Aspartate. ATP + L-Aspartate + Ammonia <=> AMP + Diphosphate + L-Asparagine (R00483, EC 6.3.1.1). Catalysed by aspartate--ammonia ligase: BCS7_21450.
L-Asparagine <=> L-Aspartate. L-Asparagine + H2O <=> L-Aspartate + Ammonia (R00485, EC 3.5.1.1). Catalysed by L-asparaginase: BCS7_05235, ansA (BCS7_10165); L-asparaginase / beta-aspartyl-peptidase: BCS7_00475.
L-Asparagine <=> L-Aspartate. ATP + L-Aspartate + L-Glutamine + H2O <=> AMP + Diphosphate + L-Asparagine + L-Glutamate (R00578, EC 6.3.5.4). Catalysed by asparagine synthase (glutamine-hydrolysing): asnB (BCS7_06185).
ITP <=> IDP. ITP + H2O <=> IDP + Orthophosphate (R00719, EC 3.6.1.73). Catalysed by inosine/xanthosine triphosphatase: yjjX (BCS7_18390).
ITP <=> IMP. ITP + H2O <=> IMP + Diphosphate (R00720, EC 3.6.1.66). Catalysed by XTP/dITP diphosphohydrolase: BCS7_17400; nucleoside triphosphate diphosphatase: mazG.
ITP <=> IDP. ATP + IDP <=> ADP + ITP (R00722, EC 2.7.4.6). Catalysed by nucleoside-diphosphate kinase: BCS7_15295.
Ethanol <=> Acetaldehyde. Ethanol + NADP+ <=> Acetaldehyde + NADPH + H+ (R00746, EC 1.1.1.2). Catalysed by alcohol/geraniol dehydrogenase (NADP+): BCS7_15155; alcohol dehydrogenase (NADP+): BCS7_18635.
Ethanol <=> Acetaldehyde. Ethanol + NAD+ <=> Acetaldehyde + NADH + H+ (R00754, EC 1.1.1.1). Catalysed by S-(hydroxymethyl)glutathione dehydrogenase / alcohol dehydrogenase: BCS7_08340; acetaldehyde dehydrogenase / alcohol dehydrogenase: BCS7_10235; alcohol dehydrogenase, propanol-preferring: adhP.
Maltose 6'-phosphate <=> D-Glucose 6-phosphate. H2O + Maltose 6'-phosphate <=> D-Glucose + D-Glucose 6-phosphate (R00838, EC 3.2.1.122). Catalysed by maltose-6'-phosphate glucosidase: BCS7_12345, BCS7_15305.
Mannitol <=> D-Fructose. Mannitol + NAD+ <=> D-Fructose + NADH + H+ (R00868, EC 1.1.1.11). Catalysed by D-arabinitol 4-dehydrogenase: BCS7_16415.
D-Ribose <=> D-Ribose 5-phosphate. ATP + D-Ribose <=> ADP + D-Ribose 5-phosphate (R01051, EC 2.7.1.15). Catalysed by ribokinase: BCS7_21505.
ADP-ribose <=> D-Ribose 5-phosphate. ADP-ribose + H2O <=> AMP + D-Ribose 5-phosphate (R01054, EC 3.6.1.13, 3.6.1.-). Catalysed by ADP-ribose diphosphatase: nudF (BCS7_01625); ADP compounds hydrolase: nudE (BCS7_19420).
Butanal <=> Butanoyl-CoA. Butanal + CoA + NAD+ <=> Butanoyl-CoA + NADH + H+ (R01172, EC 1.2.1.10). Catalysed by acetaldehyde dehydrogenase / alcohol dehydrogenase: BCS7_10235.
O-Acetyl-L-homoserine <=> L-Homocysteine. O-Acetyl-L-homoserine + Hydrogen sulfide <=> L-Homocysteine + Acetate (R01287, EC 2.5.1.49). Catalysed by O-acetylhomoserine (thiol)-lyase: BCS7_03520.
2-Oxosuccinamate <=> Oxaloacetate. 2-Oxosuccinamate + H2O <=> Oxaloacetate + Ammonia (R00348, EC 3.5.1.3). Catalysed by omega-amidase: BCS7_16660.
Phenyllactate <=> Phenylpyruvate. Phenyllactate + NAD+ <=> Phenylpyruvate + NADH + H+ (R01370, EC 1.1.1.237). Catalysed by hydroxycarboxylate dehydrogenase B: BCS7_07065.
Phenyllactate <=> Phenylpyruvate. Phenyllactate + NADP+ <=> Phenylpyruvate + NADPH + H+ (R01371, EC 1.1.1.237). Catalysed by hydroxycarboxylate dehydrogenase B: BCS7_07065.
Acyl-[acyl-carrier protein] <=> trans-2,3-Dehydroacyl-[acyl-carrier protein]. Acyl-[acyl-carrier protein] + NADP+ <=> trans-2,3-Dehydroacyl-[acyl-carrier protein] + NADPH + H+ (R01404, EC 1.3.1.10). Catalysed by enoyl-[acyl-carrier protein] reductase I: BCS7_11815.
1,4-beta-D-Xylan <=> D-Xylose. D-Xylose + 1,4-beta-D-Xylan <=> 1,4-beta-D-Xylan + H2O (R01433, EC 3.2.1.37). Catalysed by xylan 1,4-beta-xylosidase: BCS7_18140.
D-Xylose <=> D-Xylulose (R01432, EC 5.3.1.5). Catalysed by xylose isomerase: BCS7_00285.
Cob(I)alamin <=> Cobamide coenzyme. ATP + Cob(I)alamin <=> Triphosphate + Cobamide coenzyme (R01492, EC 2.5.1.17). Catalysed by cob(I)alamin adenosyltransferase: BCS7_10365.
Deoxycytidine <=> dCMP. dCMP + H2O <=> Deoxycytidine + Orthophosphate (R01664, EC 3.1.3.5, 3.1.3.89). Catalysed by 5'-deoxynucleotidase: BCS7_14170; 5'-nucleotidase / UDP-sugar diphosphatase: ushA.
Pyridoxal <=> Pyridoxamine. Pyridoxamine + H2O + Oxygen <=> Pyridoxal + Ammonia + Hydrogen peroxide (R01710, EC 1.4.3.5). Catalysed by pyridoxamine 5'-phosphate oxidase: BCS7_11955.
Pyridoxal <=> Pyridoxine. Pyridoxine + Oxygen <=> Pyridoxal + Hydrogen peroxide (R01711, EC 1.4.3.5). Catalysed by pyridoxamine 5'-phosphate oxidase: BCS7_11955.
(R)-S-Lactoylglutathione <=> (R)-Lactate. (R)-S-Lactoylglutathione + H2O <=> Glutathione + (R)-Lactate (R01736, EC 3.1.2.6). Catalysed by hydroxyacylglutathione hydrolase: BCS7_08920, BCS7_15915.
O-Acetyl-L-homoserine <=> L-Homoserine. Acetyl-CoA + L-Homoserine <=> CoA + O-Acetyl-L-homoserine (R01776, EC 2.3.1.31). Catalysed by homoserine O-acetyltransferase/O-succinyltransferase: BCS7_01985; homoserine O-succinyltransferase/O-acetyltransferase: BCS7_18830.
D-Glucosamine <=> D-Glucosamine 6-phosphate. ATP + D-Glucosamine <=> ADP + D-Glucosamine 6-phosphate (R01961, EC 2.7.1.8). Catalysed by glucosamine kinase: BCS7_17690, BCS7_17695.
O-Acetyl-L-homoserine <=> L-Homocysteine. O-Acetyl-L-homoserine + Thiosulfate + Thioredoxin + H+ <=> L-Homocysteine + Sulfite + Thioredoxin disulfide + Acetate (R02026). Catalysed by cystathionine gamma-synthase: BCS7_20310; O-acetylhomoserine (thiol)-lyase: BCS7_03520.
Mannitol <=> D-Mannitol 1-phosphate. D-Mannitol 1-phosphate + H2O <=> Mannitol + Orthophosphate (R02167, EC 3.1.3.22). Catalysed by mannitol-1-/sugar-/sorbitol-6-phosphatase: BCS7_14180; mannitol-1-/sugar-/sorbitol-6-/2-deoxyglucose-6-phosphatase: BCS7_09885, BCS7_16430.
D-Mannitol 1-phosphate <=> D-Fructose 6-phosphate. D-Mannitol 1-phosphate + NAD+ <=> D-Fructose 6-phosphate + NADH + H+ (R00758, EC 1.1.1.17). Catalysed by mannitol-1-phosphate 5-dehydrogenase: BCS7_00240.
(S)-Lactaldehyde <=> (S)-Lactate. (S)-Lactaldehyde + NAD+ + H2O <=> (S)-Lactate + NADH + H+ (R01446, EC 1.2.1.22). Catalysed by lactaldehyde dehydrogenase / glycolaldehyde dehydrogenase: BCS7_00385.
(S)-Lactaldehyde <=> Methylglyoxal. (S)-Lactaldehyde + NAD+ <=> Methylglyoxal + NADH + H+ (R10715, EC 1.1.1.6). Catalysed by glycerol dehydrogenase: BCS7_03725.
Nicotinamide-beta-riboside <=> Nicotinamide. Nicotinamide-beta-riboside + Orthophosphate <=> Nicotinamide + alpha-D-Ribose 1-phosphate (R02294, EC 2.4.2.1). Catalysed by purine-nucleoside phosphorylase: deoD.
Nicotinamide-beta-riboside <=> Nicotinamide D-ribonucleotide. Nicotinamide D-ribonucleotide + H2O <=> Nicotinamide-beta-riboside + Orthophosphate (R02323, EC 3.1.3.5). Catalysed by 5'-nucleotidase / UDP-sugar diphosphatase: ushA.
Nicotinamide D-ribonucleotide <=> NAD+. NAD+ + H2O <=> AMP + Nicotinamide D-ribonucleotide (R00103, EC 3.6.1.22, 3.6.1.9). Catalysed by NAD+ diphosphatase: nudC; nucleoside triphosphate diphosphatase: mazG.
Nicotinamide D-ribonucleotide <=> NAD+. ATP + Nicotinamide D-ribonucleotide <=> Diphosphate + NAD+ (R00137, EC 2.7.7.1, 2.7.7.18). Catalysed by nicotinate-nucleotide adenylyltransferase: BCS7_06075; HTH-type transcriptional regulator, transcriptional repressor of NAD biosynthesis genes: BCS7_02390.
Nicotinamide D-ribonucleotide <=> Nicotinate D-ribonucleotide. Nicotinamide D-ribonucleotide + H2O <=> Nicotinate D-ribonucleotide + Ammonia (R02322, EC 3.5.1.42). Catalysed by nicotinamide-nucleotide amidase: BCS7_16115.
Nicotinamide-beta-riboside <=> Nicotinamide D-ribonucleotide. ATP + Nicotinamide-beta-riboside <=> ADP + Nicotinamide D-ribonucleotide (R02324, EC 2.7.1.22). Catalysed by HTH-type transcriptional regulator, transcriptional repressor of NAD biosynthesis genes: BCS7_02390.
L-Rhamnose <=> L-Rhamnulose (R02437, EC 5.3.1.14). Catalysed by L-rhamnose isomerase: BCS7_02260.
L-Rhamnulose <=> L-Rhamnulose 1-phosphate. ATP + L-Rhamnulose <=> ADP + L-Rhamnulose 1-phosphate (R03014, EC 2.7.1.5). Catalysed by rhamnulokinase: BCS7_02265.
L-Rhamnulose 1-phosphate <=> Glycerone phosphate. L-Rhamnulose 1-phosphate <=> Glycerone phosphate + (S)-Lactaldehyde (R02263, EC 4.1.2.19). Catalysed by rhamnulose-1-phosphate aldolase: BCS7_02255.
Deoxycytidine <=> Deoxyuridine. Deoxycytidine + H2O <=> Deoxyuridine + Ammonia (R02485, EC 3.5.4.5). Catalysed by cytidine deaminase: BCS7_07520.
Deoxyuridine <=> dUMP. ATP + Deoxyuridine <=> ADP + dUMP (R02099, EC 2.7.1.21). Catalysed by thymidine kinase: BCS7_10230.
Deoxyuridine <=> dUMP. dUMP + H2O <=> Deoxyuridine + Orthophosphate (R02102, EC 3.1.3.5, 3.1.3.89). Catalysed by 5'-deoxynucleotidase: BCS7_14170; 5'-nucleotidase / UDP-sugar diphosphatase: ushA.
Deoxyuridine <=> Uracil. Deoxyuridine + Orthophosphate <=> Uracil + 2-Deoxy-D-ribose 1-phosphate (R02484, EC 2.4.2.3, 2.4.2.4, 2.4.2.1). Catalysed by uridine phosphorylase: BCS7_00725; thymidine phosphorylase: BCS7_03075; purine-nucleoside phosphorylase: deoD.
(R)-S-Lactoylglutathione <=> Methylglyoxal. (R)-S-Lactoylglutathione <=> Glutathione + Methylglyoxal (R02530, EC 4.4.1.5). Catalysed by lactoylglutathione lyase: BCS7_11980.
Mannitol <=> D-Mannitol 1-phosphate. Protein N(pi)-phospho-L-histidine + Mannitol <=> Protein histidine + D-Mannitol 1-phosphate (R02704, EC 2.7.1.197). Catalysed by mannitol PTS system EIICBA or EIICB component: BCS7_00235.
beta-D-Fructose 6-phosphate <=> alpha-D-Glucose 6-phosphate. alpha-D-Glucose 6-phosphate <=> beta-D-Fructose 6-phosphate (R02740, EC 5.3.1.9). Catalysed by glucose-6-phosphate isomerase: pgi.
2-Deoxy-D-ribose 1-phosphate <=> 2-Deoxy-D-ribose 5-phosphate (R02749, EC 5.4.2.7). Catalysed by phosphopentomutase: BCS7_03080.
2-Deoxy-D-ribose 5-phosphate <=> D-Glyceraldehyde 3-phosphate. 2-Deoxy-D-ribose 5-phosphate <=> D-Glyceraldehyde 3-phosphate + Acetaldehyde (R01066, EC 4.1.2.4). Catalysed by deoxyribose-phosphate aldolase: BCS7_03070, BCS7_08410.
2-Deoxy-D-ribose 5-phosphate <=> Deoxyribose. 2-Deoxy-D-ribose 5-phosphate + ADP <=> Deoxyribose + ATP (R02750, EC 2.7.1.15). Catalysed by ribokinase: BCS7_21505.
3-Oxoacyl-[acyl-carrier protein] <=> (3R)-3-Hydroxyacyl-[acyl-carrier protein]. (3R)-3-Hydroxyacyl-[acyl-carrier protein] + NADP+ <=> 3-Oxoacyl-[acyl-carrier protein] + NADPH + H+ (R02767, EC 1.1.1.100). Catalysed by 3-oxoacyl-[acyl-carrier protein] reductase: fabG.
(3R)-3-Hydroxyacyl-[acyl-carrier protein] <=> trans-2,3-Dehydroacyl-[acyl-carrier protein]. (3R)-3-Hydroxyacyl-[acyl-carrier protein] <=> trans-2,3-Dehydroacyl-[acyl-carrier protein] + H2O (R10208, EC 4.2.1.59). Catalysed by 3-hydroxyacyl-[acyl-carrier protein] dehydratase / trans-2-decenoyl-[acyl-carrier protein] isomerase: BCS7_12790; 3-hydroxyacyl-[acyl-carrier-protein] dehydratase: BCS7_05055.
UDP-N-acetylmuramoyl-L-alanine <=> UDP-N-acetylmuramoyl-L-alanyl-D-glutamate. ATP + UDP-N-acetylmuramoyl-L-alanine + D-Glutamate <=> ADP + Orthophosphate + UDP-N-acetylmuramoyl-L-alanyl-D-glutamate (R02783, EC 6.3.2.9). Catalysed by UDP-N-acetylmuramoylalanine--D-glutamate ligase: murD (BCS7_18005).
UDP-N-acetylmuramoyl-L-alanyl-gamma-D-glutamyl-L-lysine <=> UDPMurNAc(oyl-L-Ala-D-gamma-Glu-L-Lys-D-Ala-D-Ala). ATP + UDP-N-acetylmuramoyl-L-alanyl-gamma-D-glutamyl-L-lysine + D-Alanyl-D-alanine <=> ADP + Orthophosphate + UDPMurNAc(oyl-L-Ala-D-gamma-Glu-L-Lys-D-Ala-D-Ala) (R04573, EC 6.3.2.10). Catalysed by UDP-N-acetylmuramoyl-tripeptide--D-alanyl-D-alanine ligase: murF.
UDPMurNAc(oyl-L-Ala-D-gamma-Glu-L-Lys-D-Ala-D-Ala) <=> MurAc(oyl-L-Ala-D-gamma-Glu-L-Lys-D-Ala-D-Ala)-diphospho-undecaprenol. UDPMurNAc(oyl-L-Ala-D-gamma-Glu-L-Lys-D-Ala-D-Ala) + di-trans,poly-cis-Undecaprenyl phosphate <=> UMP + MurAc(oyl-L-Ala-D-gamma-Glu-L-Lys-D-Ala-D-Ala)-diphospho-undecaprenol (R05629, EC 2.7.8.13). Catalysed by phospho-N-acetylmuramoyl-pentapeptide-transferase: mraY.
MurAc(oyl-L-Ala-D-gamma-Glu-L-Lys-D-Ala-D-Ala)-diphospho-undecaprenol <=> Undecaprenyl-diphospho-N-acetylmuramoyl-(N-acetylglucosamine)-L-alanyl-gamma-D-glutamyl-L-lysyl-D-alanyl-D-alanine. MurAc(oyl-L-Ala-D-gamma-Glu-L-Lys-D-Ala-D-Ala)-diphospho-undecaprenol + UDP-N-acetyl-alpha-D-glucosamine <=> Undecaprenyl-diphospho-N-acetylmuramoyl-(N-acetylglucosamine)-L-alanyl-gamma-D-glutamyl-L-lysyl-D-alanyl-D-alanine + UDP (R05662, EC 2.4.1.227). Catalysed by UDP-N-acetylglucosamine--N-acetylmuramyl-(pentapeptide) pyrophosphoryl-undecaprenol N-acetylglucosamine transferase: murG.
XTP <=> Xanthosine 5'-phosphate. XTP + H2O <=> Xanthosine 5'-phosphate + Diphosphate (R02720, EC 3.6.1.66). Catalysed by XTP/dITP diphosphohydrolase: BCS7_17400.
Pantetheine <=> Pantetheine 4'-phosphate. ATP + Pantetheine <=> ADP + Pantetheine 4'-phosphate (R02971, EC 2.7.1.33). Catalysed by type I pantothenate kinase: BCS7_00900.
UDP-N-acetylmuramoyl-L-alanine <=> UDP-N-acetylmuramate. ATP + UDP-N-acetylmuramate + L-Alanine <=> ADP + Orthophosphate + UDP-N-acetylmuramoyl-L-alanine (R03193, EC 6.3.2.8). Catalysed by UDP-N-acetylmuramate--alanine ligase: BCS7_17990.
O-Acetyl-L-homoserine <=> L-Cystathionine. O-Acetyl-L-homoserine + L-Cysteine <=> L-Cystathionine + Acetate (R03217, EC 2.5.1.48). Catalysed by cystathionine gamma-synthase: BCS7_20310.
2-Carboxy-2,5-dihydro-5-oxofuran-2-acetate <=> 3-Carboxy-cis,cis-muconate (R03307, EC 5.5.1.2). Catalysed by 3-carboxy-cis,cis-muconate cycloisomerase: BCS7_07460.
(R)-3-(4-Hydroxyphenyl)lactate <=> 3-(4-Hydroxyphenyl)pyruvate. (R)-3-(4-Hydroxyphenyl)lactate + NAD+ <=> 3-(4-Hydroxyphenyl)pyruvate + NADH + H+ (R03337, EC 1.1.1.237). Catalysed by hydroxycarboxylate dehydrogenase B: BCS7_07065.
(R)-3-(4-Hydroxyphenyl)lactate <=> 3-(4-Hydroxyphenyl)pyruvate. (R)-3-(4-Hydroxyphenyl)lactate + NADP+ <=> 3-(4-Hydroxyphenyl)pyruvate + NADPH + H+ (R03339, EC 1.1.1.237). Catalysed by hydroxycarboxylate dehydrogenase B: BCS7_07065.
2',3'-Cyclic AMP <=> 3'-AMP. 2',3'-Cyclic AMP + H2O <=> 3'-AMP (R03537, EC 3.1.4.16). Catalysed by 2',3'-cyclic-nucleotide 2'-phosphodiesterase / 3'-nucleotidase: BCS7_00070, cpdB (BCS7_17255).
3'-AMP <=> Adenosine. 3'-AMP + H2O <=> Adenosine + Orthophosphate (R01562, EC 3.1.3.6). Catalysed by 2',3'-cyclic-nucleotide 2'-phosphodiesterase / 3'-nucleotidase: BCS7_00070, cpdB.
2',3'-Cyclic UMP <=> 3'-UMP. 2',3'-Cyclic UMP + H2O <=> 3'-UMP (R03538, EC 3.1.4.16). Catalysed by 2',3'-cyclic-nucleotide 2'-phosphodiesterase / 3'-nucleotidase: BCS7_00070, cpdB.
3'-UMP <=> Uridine. 3'-UMP + H2O <=> Uridine + Orthophosphate (R01877, EC 3.1.3.6). Catalysed by 2',3'-cyclic-nucleotide 2'-phosphodiesterase / 3'-nucleotidase: BCS7_00070, cpdB.
Carbamate <=> Carbamoyl phosphate. ATP + Carbamate <=> ADP + Carbamoyl phosphate (R01395, EC 6.3.5.5). Catalysed by carbamoyl-phosphate synthase large subunit: carB; carbamoyl-phosphate synthase small subunit: BCS7_18260.
D-Allose 6-phosphate <=> D-Allulose 6-phosphate (R09030, EC 5.3.1.6). Catalysed by ribose 5-phosphate isomerase B: BCS7_03805.
L-Selenocysteine <=> L-Alanine + Hydrogen selenide. L-Selenocysteine + Reduced acceptor <=> Hydrogen selenide + L-Alanine + Acceptor (R03599, EC 4.4.1.16). Catalysed by cysteine desulfurase / selenocysteine lyase: BCS7_12265.
Glutaminyl-tRNA <=> L-Glutamine. ATP + L-Glutamine + tRNA(Gln) <=> AMP + Diphosphate + Glutaminyl-tRNA (R03652, EC 6.1.1.18). Catalysed by glutaminyl-tRNA synthetase: BCS7_06210.
Phylloquinone <=> Phylloquinol. Phylloquinone + NADH + H+ <=> Phylloquinol + NAD+ (R03816, EC 1.6.5.2). Catalysed by NAD(P)H dehydrogenase (quinone): BCS7_04260; NAD(P)H dehydrogenase (quinone): BCS7_21675.
2',3'-Cyclic CMP <=> 3'-CMP. 2',3'-Cyclic CMP + H2O <=> 3'-CMP (R03929, EC 3.1.4.16). Catalysed by 2',3'-cyclic-nucleotide 2'-phosphodiesterase / 3'-nucleotidase: BCS7_00070, cpdB.
3'-CMP <=> Cytidine. 3'-CMP + H2O <=> Cytidine + Orthophosphate (R02370, EC 3.1.3.6). Catalysed by 2',3'-cyclic-nucleotide 2'-phosphodiesterase / 3'-nucleotidase: BCS7_00070, cpdB.
3-Hydroxyisovaleryl-CoA <=> 3-Methylcrotonyl-CoA. 3-Hydroxyisovaleryl-CoA <=> 3-Methylcrotonyl-CoA + H2O (R04137, EC 4.2.1.17). Catalysed by 3-hydroxyacyl-CoA dehydrogenase / enoyl-CoA hydratase / 3-hydroxybutyryl-CoA epimerase: fadJ; 3-hydroxyacyl-CoA dehydrogenase / enoyl-CoA hydratase / 3-hydroxybutyryl-CoA epimerase / enoyl-CoA isomerase: fadB.
alpha-D-Galactosyl-(1->4)-beta-D-galactosyl-(1->4)-beta-D-glucosyl-(1<->1)-ceramide <=> Lactosylceramide. alpha-D-Galactosyl-(1->4)-beta-D-galactosyl-(1->4)-beta-D-glucosyl-(1<->1)-ceramide + H2O <=> D-Galactose + Lactosylceramide (R03618, EC 3.2.1.22). Catalysed by alpha-galactosidase: BCS7_21240.
(2S,3S)-3-Hydroxy-2-methylbutanoyl-CoA <=> 2-Methylacetoacetyl-CoA. (2S,3S)-3-Hydroxy-2-methylbutanoyl-CoA + NAD+ <=> 2-Methylacetoacetyl-CoA + NADH + H+ (R04203, EC 1.1.1.35). Catalysed by 3-hydroxyacyl-CoA dehydrogenase / enoyl-CoA hydratase / 3-hydroxybutyryl-CoA epimerase: fadJ; 3-hydroxyacyl-CoA dehydrogenase / enoyl-CoA hydratase / 3-hydroxybutyryl-CoA epimerase / enoyl-CoA isomerase: fadB.
(2S,3S)-3-Hydroxy-2-methylbutanoyl-CoA <=> 2-Methylbut-2-enoyl-CoA. (2S,3S)-3-Hydroxy-2-methylbutanoyl-CoA <=> 2-Methylbut-2-enoyl-CoA + H2O (R04204, EC 4.2.1.17). Catalysed by 3-hydroxyacyl-CoA dehydrogenase / enoyl-CoA hydratase / 3-hydroxybutyryl-CoA epimerase: fadJ; 3-hydroxyacyl-CoA dehydrogenase / enoyl-CoA hydratase / 3-hydroxybutyryl-CoA epimerase / enoyl-CoA isomerase: fadB.
Se-Methyl-L-selenocysteine <=> Methaneselenol. Se-Methyl-L-selenocysteine + H2O <=> Pyruvate + Ammonia + Methaneselenol (R09366, EC 4.4.1.1). Catalysed by cystathionine gamma-lyase: BCS7_13890.
L-Selenocysteine <=> L-Selenocystathionine. O-Phosphorylhomoserine + L-Selenocysteine <=> L-Selenocystathionine + Orthophosphate (R04944, EC 2.5.1.48). Catalysed by cystathionine gamma-synthase: BCS7_20310.
L-Selenocystathionine <=> Selenohomocysteine. L-Selenocystathionine + H2O <=> Selenohomocysteine + Ammonia + Pyruvate (R04941, EC 4.4.1.13). Catalysed by cysteine-S-conjugate beta-lyase: BCS7_01770.
Selenohomocysteine <=> L-Selenomethionine. Selenohomocysteine + 5-Methyltetrahydropteroyltri-L-glutamate <=> L-Selenomethionine + Tetrahydropteroyltri-L-glutamate (R09365, EC 2.1.1.13, 2.1.1.14). Catalysed by 5-methyltetrahydrofolate--homocysteine methyltransferase: metH; 5-methyltetrahydropteroyltriglutamate--homocysteine methyltransferase: BCS7_00705, BCS7_07315.
L-Selenomethionine <=> Methaneselenol. L-Selenomethionine + H2O <=> Methaneselenol + Ammonia + 2-Oxobutanoate (R04770, EC 4.4.1.1). Catalysed by cystathionine gamma-lyase: BCS7_13890.
L-Selenomethionine <=> Selenomethionyl-tRNA(Met). ATP + L-Selenomethionine + tRNA(Met) <=> AMP + Diphosphate + Selenomethionyl-tRNA(Met) (R04773, EC 6.1.1.10). Catalysed by methionyl-tRNA synthetase: metG (BCS7_06605).
L-Selenocysteine <=> L-Selenocystathionine. O-Succinyl-L-homoserine + L-Selenocysteine <=> L-Selenocystathionine + Succinate (R04946, EC 2.5.1.48). Catalysed by cystathionine gamma-synthase: BCS7_20310.
2',3'-Cyclic GMP <=> Guanosine 3'-phosphate. 2',3'-Cyclic GMP + H2O <=> Guanosine 3'-phosphate (R05135, EC 3.1.4.16). Catalysed by 2',3'-cyclic-nucleotide 2'-phosphodiesterase / 3'-nucleotidase: BCS7_00070, cpdB.
Guanosine 3'-phosphate <=> Guanosine. Guanosine 3'-phosphate + H2O <=> Guanosine + Orthophosphate (R02148, EC 3.1.3.6). Catalysed by 2',3'-cyclic-nucleotide 2'-phosphodiesterase / 3'-nucleotidase: BCS7_00070, cpdB.
trans-3-Chloroallyl aldehyde <=> trans-3-Chloro-2-propene-1-ol. trans-3-Chloro-2-propene-1-ol + NAD+ <=> trans-3-Chloroallyl aldehyde + NADH + H+ (R05233, EC 1.1.1.1). Catalysed by S-(hydroxymethyl)glutathione dehydrogenase / alcohol dehydrogenase: BCS7_08340; acetaldehyde dehydrogenase / alcohol dehydrogenase: BCS7_10235; alcohol dehydrogenase, propanol-preferring: adhP.
cis-3-Chloroallyl aldehyde <=> cis-3-Chloro-2-propene-1-ol. cis-3-Chloro-2-propene-1-ol + NAD+ <=> cis-3-Chloroallyl aldehyde + NADH + H+ (R05234, EC 1.1.1.1). Catalysed by S-(hydroxymethyl)glutathione dehydrogenase / alcohol dehydrogenase: BCS7_08340; acetaldehyde dehydrogenase / alcohol dehydrogenase: BCS7_10235; alcohol dehydrogenase, propanol-preferring: adhP.
Chloroacetic acid <=> Glycolate. Chloroacetic acid + H2O <=> Glycolate + Hydrochloric acid (R05287, EC 3.8.1.2). Catalysed by 2-haloacid dehalogenase: BCS7_18675.
cis-2-Chloro-4-carboxymethylenebut-2-en-1,4-olide <=> 2-Chloromaleylacetate. cis-2-Chloro-4-carboxymethylenebut-2-en-1,4-olide + H2O <=> 2-Chloromaleylacetate (R05511, EC 3.1.1.45). Catalysed by carboxymethylenebutenolidase: BCS7_00720.
D-Arabitol <=> D-Xylulose. D-Arabitol + NAD+ <=> D-Xylulose + NADH + H+ (R05604, EC 1.1.1.11). Catalysed by D-arabinitol 4-dehydrogenase: BCS7_16415.
Reduced riboflavin <=> Riboflavin. Reduced riboflavin + NADP+ <=> Riboflavin + NADPH + H+ (R05707, EC 1.5.1.41). Catalysed by NAD(P)H-flavin reductase: fre, BCS7_01650.
D-Sorbitol <=> Sorbitol 6-phosphate. Protein N(pi)-phospho-L-histidine + D-Sorbitol <=> Protein histidine + Sorbitol 6-phosphate (R05820, EC 2.7.1.198). Catalysed by glucitol/sorbitol PTS system EIIA component: BCS7_10615; glucitol/sorbitol PTS system EIIB component: srlE (BCS7_10620); glucitol/sorbitol PTS system EIIC component: srlA (BCS7_10625).
Sorbitol 6-phosphate <=> D-Fructose 6-phosphate. Sorbitol 6-phosphate + NAD+ <=> D-Fructose 6-phosphate + NADH + H+ (R07133, EC 1.1.1.140). Catalysed by sorbitol-6-phosphate 2-dehydrogenase: BCS7_10610.
(R)-Lipoate <=> Lipoyl-AMP. ATP + (R)-Lipoate <=> Diphosphate + Lipoyl-AMP (R07770, EC 6.3.1.20). Catalysed by lipoate---protein ligase: lplA.
4-Fluoromuconolactone <=> 2-Maleylacetate. 4-Fluoromuconolactone + H2O <=> 2-Maleylacetate + Hydrofluoric acid (R08121, EC 3.1.1.45). Catalysed by carboxymethylenebutenolidase: BCS7_00720.
Reduced riboflavin <=> Riboflavin. Reduced riboflavin + NAD+ <=> Riboflavin + NADH + H+ (R09750, EC 1.5.1.41). Catalysed by NAD(P)H-flavin reductase: fre, BCS7_01650.
1D-chiro-Inositol <=> 1-Keto-D-chiro-inositol. 1D-chiro-Inositol + NAD+ <=> 1-Keto-D-chiro-inositol + NADH + H+ (R09951, EC 1.1.1.369). Catalysed by myo-inositol 2-dehydrogenase / D-chiro-inositol 1-dehydrogenase: BCS7_06805.
Linamarin <=> Acetone cyanohydrin. Linamarin + H2O <=> Acetone cyanohydrin + beta-D-Glucose (R10040, EC 3.2.1.21). Catalysed by beta-glucosidase: BCS7_07755.
Biotin sulfoxide <=> Biotin. Biotin sulfoxide + NADPH + H+ <=> Biotin + NADP+ + H2O (R10127, EC 1.-.-.-). Catalysed by biotin/methionine sulfoxide reductase: BCS7_04905.
Propane-1,2-diol <=> Hydroxyacetone. Propane-1,2-diol + NAD+ <=> Hydroxyacetone + NADH + H+ (R10717, EC 1.1.1.6). Catalysed by glycerol dehydrogenase: BCS7_03725.
L-Allothreonine <=> L-2-Amino-3-oxobutanoic acid. L-Allothreonine + NADP+ <=> L-2-Amino-3-oxobutanoic acid + NADPH + H+ (R10851, EC 1.1.1.381). Catalysed by 3-hydroxy acid dehydrogenase / malonic semialdehyde reductase: BCS7_10545.
(S)-2-Aminobutanoate <=> 2-Oxobutanoate. (S)-2-Aminobutanoate + 2-Oxoglutarate <=> 2-Oxobutanoate + L-Glutamate (R10991, EC 2.6.1.42). Catalysed by branched-chain amino acid aminotransferase: BCS7_13830, BCS7_20150.
(S)-2-Aminobutanoate <=> gamma-L-Glutamyl-L-2-aminobutyrate. ATP + L-Glutamate + (S)-2-Aminobutanoate <=> ADP + Orthophosphate + gamma-L-Glutamyl-L-2-aminobutyrate (R10993, EC 6.3.2.2). Catalysed by glutamate---cysteine ligase: BCS7_16060.
gamma-L-Glutamyl-L-2-aminobutyrate <=> Ophthalmate. ATP + gamma-L-Glutamyl-L-2-aminobutyrate + Glycine <=> ADP + Orthophosphate + Ophthalmate (R10994, EC 6.3.2.3). Catalysed by glutathione synthase: BCS7_18515.
(R)-Lipoate <=> Enzyme N6-(lipoyl)lysine. ATP + (R)-Lipoate + [Lipoyl-carrier protein]-L-lysine <=> Protein N6-(lipoyl)lysine + AMP + Diphosphate (R11143, EC 6.3.1.20). Catalysed by lipoate---protein ligase: lplA.
Isomaltose <=> D-Glucose. Isomaltose + H2O <=> alpha-D-Glucose + D-Glucose (R01718, EC 3.2.1.10). Catalysed by oligo-1,6-glucosidase: BCS7_12330.
Acyl-[acyl-carrier protein] <=> Acyl phosphate. Acyl-[acyl-carrier protein] + Orthophosphate <=> Acyl phosphate + Acyl-carrier protein (R12240, EC 2.3.1.274). Catalysed by phosphate acyltransferase: BCS7_12565.
(R)-Lipoate <=> Lipoylprotein. ATP + (R)-Lipoate + Glycine cleavage system H <=> Lipoylprotein + AMP + Diphosphate (R12433, EC 6.3.1.20). Catalysed by lipoate---protein ligase: lplA.
Dihydrolipoate <=> Dihydrolipoyl-AMP. ATP + Dihydrolipoate <=> Dihydrolipoyl-AMP + Diphosphate (R12434). Catalysed by lipoate---protein ligase: lplA.
Daidzin <=> Daidzein. Daidzin + H2O <=> Daidzein + beta-D-Glucose (R13051, EC 3.2.1.21). Catalysed by beta-glucosidase: BCS7_07755.
Acyl-[acyl-carrier protein] + Malonyl-[acyl-carrier protein] <=> 3-Oxoacyl-[acyl-carrier protein] + CO2 + Acyl-carrier protein (R02768, EC 2.3.1.179, 2.3.1.41). Catalysed by 3-oxoacyl-[acyl-carrier-protein] synthase I: BCS7_14320; 3-oxoacyl-[acyl-carrier-protein] synthase II: BCS7_12540.

## Other genes on the map
BCS7_21400: ATP F0F1 synthase subunit alpha [K02111; EC 7.1.2.2, 7.2.2.1]
BCS7_21390: ATP synthase F0F1 subunit beta [K02112; EC 7.1.2.2, 7.2.2.1]
BCS7_21405: ATP F0F1 synthase subunit delta [K02113]
atpC (BCS7_21385): ATP synthase F0F1 subunit epsilon [K02114]
BCS7_21395: ATP F0F1 synthase subunit gamma [K02115]
BCS7_05435: cytochrome o ubiquinol oxidase subunit III [K02299]
nagB (BCS7_06200): glucosamine-6-phosphate deaminase [K02564; EC 3.5.99.6]
BCS7_07855: hypothetical protein [K02639]
BCS7_00635: ADP-heptose--LPS heptosyltransferase [K02841; EC 2.4.99.23]
BCS7_00640: ADP-heptose--LPS heptosyltransferase [K02843; EC 2.4.99.24]
BCS7_00620: glucosyltransferase I RfaG [K02844; EC 2.4.1.-]
BCS7_00630: ligase [K02847; EC 2.4.99.26]
BCS7_00625: lipopolysaccharide core heptosyltransferase RfaQ [K02849; EC 2.4.99.25]
BCS7_00615: lipopolysaccharide 1,3-galactosyltransferase [K03275; EC 2.4.1.-]
BCS7_00610: lipopolysaccharide 1,2-glucosyltransferase [K03279; EC 2.4.1.58]
BCS7_18025: cell division protein FtsI [K03587; EC 3.4.16.4]
mtgA (BCS7_01560): peptidoglycan transglycosylase [K03814; EC 2.4.99.28]
BCS7_12465: NADH dehydrogenase [K03885; EC 1.6.5.9]
mrcB (BCS7_15770): bifunctional glycosyl transferase/transpeptidase [K05365; EC 2.4.99.28, 3.4.16.4]
mrcA (BCS7_19415): penicillin-binding protein 1A [K05366; EC 2.4.99.28, 3.4.16.4]
BCS7_06060: penicillin-binding protein 2 [K05515; EC 3.4.16.4]
BCS7_06045: D-alanyl-D-alanine carboxypeptidase [K07258; EC 3.4.16.4]
BCS7_08400: D-alanyl-D-alanine carboxypeptidase [K07258; EC 3.4.16.4]
BCS7_02875: D-alanyl-D-alanine carboxypeptidase [K07259; EC 3.4.16.4, 3.4.21.-]
BCS7_03055: SCP-2 sterol transfer family protein [K24843]
BCS7_10030: hypothetical protein [K29029; EC 5.3.2.2]

This pathway is Metabolic pathways - Pectobacterium odoriferum.
KEGG pathway pcv01100

## Modules complete in this genome
Valine/isoleucine biosynthesis, pyruvate => valine / 2-oxobutanoate => isoleucine (M00019)
Serine biosynthesis, glycerate-3P => serine (M00020)
Cysteine biosynthesis, serine => cysteine (M00021)
Shikimate pathway, phosphoenolpyruvate + erythrose-4P => chorismate (M00022)
Phenylalanine biosynthesis, chorismate => phenylpyruvate => phenylalanine (M00024)
Tyrosine biosynthesis, chorismate => HPP => tyrosine (M00025)
Riboflavin biosynthesis, plants and bacteria, GTP => riboflavin/FMN/FAD (M00125)
Tetrahydrofolate biosynthesis, GTP => THF (M00126)
Fumarate reductase, prokaryotes (M00150)
Histidine biosynthesis, PRPP => histidine (M00026)
Ornithine biosynthesis, glutamate => ornithine (M00028)
Thiamine biosynthesis, prokaryotes, AIR (+ DXP/tyrosine) => TMP/TPP (M00127)
De novo purine biosynthesis, PRPP + glutamine => IMP (M00048)
Adenine ribonucleotide biosynthesis, IMP => ADP,ATP (M00049)
De novo pyrimidine biosynthesis, glutamine (+ PRPP) => UMP (M00051)
Pyrimidine ribonucleotide biosynthesis, UMP => UDP/UTP,CDP/CTP (M00052)
Deoxyribonucleotide biosynthesis, ADP/GDP/CDP/UDP => dATP/dGTP/dCTP/dUTP (M00053)
Methionine salvage pathway (M00034)
beta-Oxidation, acyl-CoA synthesis (M00086)
KDO2-lipid A biosynthesis, Raetz pathway, LpxL-LpxM type (M00060)
Glucuronate degradation, glucuronate => pyruvate + glyceraldehyde-3P (M00061)
CMP-KDO biosynthesis, ribulose-5P => CMP-KDO (M00063)
ADP-LDmanHep biosynthesis, sedoheptulose-7P => ADP-LDmanHep (M00064)
Cysteine biosynthesis, homocysteine + serine => cysteine (M00338)
NADH:quinone oxidoreductase, prokaryotes (M00144)
Succinate dehydrogenase, prokaryotes (M00149)
Citrate cycle, first carbon oxidation, oxaloacetate => 2-oxoglutarate (M00010)
Citrate cycle, second carbon oxidation, 2-oxoglutarate => oxaloacetate (M00011)
Glyoxylate cycle (M00012)
Glycolysis, core module involving three-carbon compounds (M00002)
Gluconeogenesis, oxaloacetate => fructose-6P (M00003)
Pentose phosphate pathway (Pentose phosphate cycle) (M00004)
PRPP biosynthesis, ribose-5P => PRPP (M00005)
Pentose phosphate pathway, oxidative phase, glucose-6P => ribulose-5P (M00006)
Menaquinone biosynthesis, chorismate (+ polyprenyl-PP) => menaquinol (M00116)
Ubiquinone biosynthesis, prokaryotes, chorismate (+ polyprenyl-PP) => ubiquinol (M00117)
Glutathione biosynthesis, glutamate => glutathione (M00118)
Pantothenate biosynthesis, valine/L-aspartate => pantothenate (M00119)
Pentose phosphate pathway, non-oxidative phase, fructose-6P => ribose-5P (M00007)
Citrate cycle (TCA cycle, Krebs cycle) (M00009)
Proline biosynthesis, glutamate => proline (M00015)
Lysine biosynthesis, succinyl-DAP pathway, aspartate => lysine (M00016)
Methionine biosynthesis, aspartate => homoserine => methionine (M00017)
Threonine biosynthesis, aspartate => homoserine => threonine (M00018)
Coenzyme A biosynthesis, pantothenate => CoA (M00120)
Ascorbate degradation, ascorbate => D-xylulose-5P (M00550)
Glycine cleavage system (M00621)
Galactose degradation, Leloir pathway, galactose => alpha-D-glucose-1P (M00632)
Und-P-alpha-L-Ara4N biosynthesis, UDP-Glc => UDP-L-Ara4FN => Und-P-alpha-L-Ara4N (M00761)
Assimilatory nitrate reduction, nitrate => ammonia (M00531)
UDP-Gal biosynthesis, Gal => UDP-Gal (M00554)
Dissimilatory nitrate reduction, nitrate => ammonia (M00530)
Isoleucine biosynthesis, threonine => 2-oxobutanoate => isoleucine (M00570)
Pimeloyl-ACP biosynthesis, BioC-BioH pathway, malonyl-ACP => pimeloyl-ACP (M00572)
Galacturonate degradation, bacteria, galacturonate => pyruvate + glyceraldehyde-3P (M00631)
F-type ATPase, prokaryotes and chloroplasts (M00157)
Phosphate acetyltransferase-acetate kinase pathway, acetyl-CoA => acetate (M00579)
Leucine biosynthesis, 2-oxoisovalerate => 2-oxoisocaproate (M00432)
Fatty acid biosynthesis, initiation (M00082)
Fatty acid biosynthesis, elongation (M00083)
CAM (Crassulacean acid metabolism), dark (M00168)
Pyruvate oxidation, pyruvate => acetyl-CoA (M00307)
beta-Oxidation (M00087)
Phosphatidylethanolamine (PE) biosynthesis, PA => PS => PE (M00093)
Arginine biosynthesis, ornithine => arginine (M00844)
Siroheme biosynthesis, glutamyl-tRNA => siroheme (M00846)
dTDP-L-Rha biosynthesis, Glc-1P => dTDP-L-Rha (M00793)
Lipoic acid biosynthesis, plants and bacteria, octanoyl-ACP => dihydrolipoyl-E2/H (M00881)
Molybdenum cofactor biosynthesis, GTP => molybdenum cofactor (M00880)
Pyrimidine deoxyribonucleotide biosynthesis, UDP => dTTP (M00938)
UDP-GlcNAc biosynthesis, prokaryotes, Fru-6P => UDP-GlcNAc (M00909)
Thiamine salvage pathway, HMP/HET => TMP (M00899)
Ubiquinone biosynthesis, O2-independent, prokaryotes, chorismate (+ polyprenyl-PP) => ubiquinol (M00989)
UDP-MurNAc biosynthesis, Fru-6P => UDP-MurNAc (M00995)
PreQ1 biosynthesis, GTP => 7-Aminomethyl-7-deazaguanine (M00988)
UDP-ManNAcA biosynthesis, UDP-GlcNAc => UDP-ManNAcA (M01014)
UDP-Galf biosynthesis, UDP-Glc => UDP-Galf (M01004)
dTDP-D-Fuc4NAc biosynthesis, Glc-1P => dTDP-D-Fuc4NAc (M01025)
